Vitamin B12 metabolism in Bacillus cereus ATCC 10987
Subsystem of AGORA2 Bacillus cereus ATCC 10987, a genome-scale metabolic model of Bacillus cereus ATCC 10987, version 2.01. It holds 14 reactions and 8 genes.

- ATP + Cobinamide + H+ ⇌ Adenosyl cobinamide + triphosphate(5-) in the cytosol. Cobinamide adenyltransferase (EC 2.5.1.17), no gene assigned.
- Adenosyl cobinamide + ATP → Adenosyl cobinamide phosphate + ADP + H+ in the cytosol. Adenosyl cobinamide kinase (EC 2.7.1.156), no gene assigned.
- Adenosyl cobinamide phosphate + GTP + H+ → Adenosine-GDP-cobinamide + Diphosphate in the cytosol. Adenosyl cobinamide phosphate guanyltransferase (EC 2.7.1.156), no gene assigned.
- Adenosine-GDP-cobinamide + N1-(alpha-D-ribosyl)-5,6-dimethylbenzimidazole → Adenosylcobalamin + GMP + H+ in the cytosol. Adenosylcobalamin 5-phosphate synthase (EC 3.1.3.73), no gene assigned.
- S-Adenosyl-L-methionine + cobalt-precorrin 3 → S-Adenosyl-L-homocysteine + cobalt-precorrin 4 in the cytosol. precorrin-3B C17-methyltransferase (EC 2.1.1.131), encoded by 222523.6.5587_9.peg.
- S-Adenosyl-L-methionine + Precorrin 1 ⇌ S-Adenosyl-L-homocysteine + dihydrosirohydrochlorin in the cytosol. S adenosyl L methionine precorrin 1 C methyltransferase, encoded by BCE_RS07760.
- S-Adenosyl-L-methionine + Uroporphyrinogen III ⇌ S-Adenosyl-L-homocysteine + H+ + Precorrin 1 in the cytosol. S adenosyl L methionine uroporphyrinogen III C methyltransferase, encoded by BCE_RS07760.
- dihydrosirohydrochlorin + NAD+ → H+ + NADH + sirohydrochlorin in the cytosol. sirohydrochlorin dehydrogenase (NAD) (EC 1.3.1.76, 2.1.1.107), encoded by 222523.6.1472_2.peg or 222523.6.1474_1.peg.
- Fe2+ + sirohydrochlorin → 3 H+ + Siroheme in the cytosol. sirohydrochlorin ferrochelatase (EC 2.1.1.107, 1.3.1.76, 4.99.1.4), no gene assigned.
- S-Adenosyl-L-methionine + cobalt-precorrin 5 + H2O → Acetaldehyde + S-Adenosyl-L-homocysteine + cobalt-precorrin 6 + H+ in the cytosol. precorrin-5 C1-methyltransferase (EC 2.1.1.-), encoded by WP_000428859.1 or BCE_RS06710.
- 2 S-Adenosyl-L-methionine + Coproporphyrinogen III → 2 CO2 + 2 5-Deoxyadenosine + 2 L-methionine + Protoporphyrinogen IX in the cytosol. Oxygen Independent coproporphyrinogen-III oxidase (EC 1.3.99.22), encoded by BCE_RS05050.
- ATP + Cob(I)yrinate a,c diamide + H+ → Adenosyl cobyrinate diamide + triphosphate(5-) in the cytosol. cob(I)yrinic acid a,c-diamide adenosyltransferase (EC 2.5.1.17), encoded by 222523.6.1522_31.peg.
- S-Adenosyl-L-methionine + Precorrin 3B → S-Adenosyl-L-homocysteine + 3 H+ + Precorrin 4 in the cytosol. precorrin-3B C17-methyltransferase (EC 2.1.1.131), encoded by 222523.6.5587_9.peg.
- N1-(5-Phospho-alpha-D-ribosyl)-5,6-dimethylbenzimidazole + H2O → phosphate + N1-(alpha-D-ribosyl)-5,6-dimethylbenzimidazole in the cytosol. alpha-ribazole 5-phosphate phosphatase (EC 3.1.3.-), no gene assigned.

Genes: 222523.6.5587_9.peg, WP_000428859.1, BCE_RS06710, BCE_RS05050, 222523.6.1522_31.peg, BCE_RS07760, 222523.6.1472_2.peg, 222523.6.1474_1.peg